SRR9274824.asm1 (Gibbons-Lab/2021_microbiome_course_data): Fatty acid activation
Organism: an organism or community that the file does not name
7 reactions and 6 genes.
The model file names no subsystems; reactions are grouped by the subsystem or pathway that their identifiers have in BiGG, VMH, KEGG or MetaCyc, so a group may be only a fragment of its pathway.

1. Fatty acid  CoA ligase  hexadecanoate, EC 6.2.1.3
   ATP + CoA + Hexadecanoate (n-C16:0) => AMP + Palmitoyl-CoA (n-C16:0CoA) + Diphosphate  (cytosol)
   Genes: k141_23_21 or k141_27_15 or k141_28_82 or k141_6_19 or k141_7_7
   Rhea 30751, 30752; KEGG R01280; MetaNetX MNXR99153

2. Fatty acid  CoA ligase  hexadecenoate
   ATP + CoA + Hexadecenoate (n-C16:1) => AMP + Hexadecenoyl-CoA (n-C16:1CoA) + Diphosphate  (cytosol)
   Genes: k141_23_21 or k141_27_15 or k141_28_82 or k141_6_19 or k141_7_7
   MetaNetX MNXR99156

3. Fatty acid  CoA ligase  octadecanoate, EC 6.2.1.3
   ATP + CoA + Octadecanoate (n-C18:0) => AMP + Diphosphate + Stearoyl-CoA (n-C18:0CoA)  (cytosol)
   Genes: k141_23_21 or k141_27_15 or k141_28_82 or k141_6_19 or k141_7_7
   Rhea 33615, 33616; MetaNetX MNXR99164

4. Fatty acid  CoA ligase  octadecenoate
   ATP + CoA + Octadecenoate (n-C18:1) => AMP + Octadecenoyl-CoA (n-C18:1CoA) + Diphosphate  (cytosol)
   Genes: k141_23_21 or k141_27_15 or k141_28_82 or k141_55_48 or k141_6_19 or k141_7_7
   MetaNetX MNXR99168

5. Fatty-acid--CoA ligase
   ATP + CoA + Vaccenic acid => AMP + Diphosphate + Vaccenyl coenzyme A  (cytosol)
   Genes: k141_23_21 or k141_27_15
   MetaNetX MNXR99170

6. Linoleic acid:CoA ligase (AMP-forming), EC 6.2.1.3
   ATP + CoA + Linoleic acid (all cis C18:2) n-6 => AMP + Linoleic coenzyme A + Diphosphate  (cytosol)
   Genes: k141_23_21 or k141_27_15 or k141_28_82 or k141_6_19 or k141_7_7
   Rhea 33651, 33652; MetaNetX MNXR99175

7. Fatty-acid--CoA ligase (octanoate), EC 6.2.1.3
   ATP + CoA + Octanoate (n-C8:0) => AMP + Octanoyl-CoA (n-C8:0CoA) + Diphosphate  (cytosol)
   Genes: k141_23_21 or k141_27_15 or k141_28_82 or k141_6_19 or k141_7_7
   Rhea 33631, 33632; MetaNetX MNXR99205

Genes: k141_23_21, k141_27_15, k141_28_82, k141_6_19, k141_7_7, k141_55_48